Fructose and mannose metabolism in Salmonella enterica subsp enterica serovar Enteritidis str 08 0627
Subsystem of AGORA2 Salmonella enterica subsp enterica serovar Enteritidis str 08 0627, a genome-scale metabolic model of Salmonella enterica subsp enterica serovar Enteritidis str 08 0627, version 2.01. It holds 19 reactions and 19 genes.

1. D-Fructose 1-Phosphate D-Glyceraldehyde-3-Phosphate-Lyase (FBA2), EC 4.1.2.13
   D-Fructose 1-phosphate <=> Dihydroxyacetone phosphate + D-Glyceraldehyde  (cytosol)
   Genes: YS7_RS0108760

2. L-fuculose 1-phosphate aldolase (FCLPA), EC 4.1.2.17
   L-Fuculose 1-phosphate <=> Dihydroxyacetone phosphate + (S)-lactaldehyde  (cytosol)
   Genes: YS7_RS0108270

3. Rhamnulose-1-phosphate aldolase (RMPA), EC 4.1.2.19
   L-Rhamnulose 1-phosphate <=> Dihydroxyacetone phosphate + (S)-lactaldehyde  (cytosol)
   Genes: YS7_RS0116805

4. L-fucose isomerase (FCI), EC 5.3.1.25
   L-fucose <=> L-fuculose  (cytosol)
   Genes: YS7_RS0108280

5. L-fuculokinase (FCLK), EC 2.7.1.51
   ATP + L-fuculose => ADP + L-Fuculose 1-phosphate + proton  (cytosol)
   Genes: YS7_RS0108285

6. Hexokinase (D-Mannose:ATP) (HEX4), EC 2.7.1.1, 2.7.1.7
   ATP + D-Mannose => ADP + proton + D-Mannose 6-phosphate  (cytosol)

7. Mannose-6-Phosphate Isomerase (MAN6PI), EC 5.3.1.8
   D-Mannose 6-phosphate <=> D-Fructose 6-phosphate  (cytosol)
   Genes: YS7_RS0101060 or YS7_RS0122130 or YS7_RS0116670 or YS7_RS0119505

8. mannitol-1-phosphate 5-dehydrogenase (M1PD), EC 1.1.1.17
   D-Mannitol 1-phosphate + Nicotinamide adenine dinucleotide <=> D-Fructose 6-phosphate + proton + Nicotinamide adenine dinucleotide - reduced  (cytosol)
   Genes: YS7_RS0105190

9. sorbitol-6-phosphate dehydrogenase (SBTPD), EC 1.1.1.140
   Nicotinamide adenine dinucleotide + D-Sorbitol 6-phosphate <=> D-Fructose 6-phosphate + proton + Nicotinamide adenine dinucleotide - reduced  (cytosol)
   Genes: YS7_RS0111705

10. Phosphomannomutase (PMANM), EC 5.4.2.8
   D-Mannose 1-phosphate <=> D-Mannose 6-phosphate  (cytosol)
   Genes: YS7_RS0122125

11. Mannose-1-Phosphate Guanylyltransferase (GDP) (MAN1PT2), EC 2.7.7.22
   GDP + proton + D-Mannose 1-phosphate => GDP-alpha-D-mannose(2-) + hydrogenphosphate  (cytosol)
   Genes: YS7_RS0122130 or YS7_RS0119505

12. GDP-D-Mannose Dehydratase (GMAND), EC 4.2.1.47
   GDP-alpha-D-mannose(2-) => GDP-4-dehydro-6-deoxy-alpha-D-mannose(2-) + Water  (cytosol)
   Genes: YS7_RS0122150

13. GDP-L-Fucose Synthase (GFUCS), EC 1.1.1.271
   GDP-4-dehydro-6-deoxy-alpha-D-mannose(2-) + proton + Nicotinamide adenine dinucleotide phosphate - reduced => GDP-L-fucose(2-) + Nicotinamide adenine dinucleotide phosphate  (cytosol)
   Genes: YS7_RS0122145

14. Alpha-galactosidase (EC 3.2.1.22) (MANA4)
   Water + mannotriose (beta-1,4) <=> D-Galactose + Melibiose  (cytosol)
   Genes: YS7_RS0114100

15. L-rhamnose isomerase (RMI), EC 5.3.1.14
   L-Rhamnose <=> L-Rhamnulose  (cytosol)
   Genes: YS7_RS0116800

16. rhamnulokinase (RMK), EC 2.7.1.5
   ATP + L-Rhamnulose => ADP + proton + L-Rhamnulose 1-phosphate  (cytosol)
   Genes: YS7_RS0116795

17. D-Sorbitol Dehydrogenase (D-Fructose Producing) (SBTD_D2), EC 1.1.1.14, 1.1.1.15
   Nicotinamide adenine dinucleotide + D-glucitol => D-Fructose + proton + Nicotinamide adenine dinucleotide - reduced  (cytosol)

18. Hexokinase (D-Fructose:ATP) (HEX7), EC 2.7.1.1, 2.7.1.4
   ATP + D-Fructose => ADP + D-Fructose 6-phosphate + proton  (cytosol)
   Genes: YS7_RS0116695

19. xylose isomerase (XYLI2), EC 5.3.1.5
   D-glucose <=> D-Fructose  (cytosol)
   Genes: YS7_RS0105320